# Nucleotide metabolism - Thermochromatium tepidum
KEGG pathway ttp01232
Organism: Thermochromatium tepidum (Prokaryotes > Bacteria > other Gammaproteobacteria > Thermochromatium)
Genes are placed on KEGG's reference pathway by orthology. The organism may not use every step.
Class: Pathway map

Deoxyribonucleotide biosynthesis, ADP/GDP/CDP/UDP => dATP/dGTP/dCTP/dUTP (module M00053, complete in this genome):
1) ADP => dADP. dADP + Thioredoxin disulfide + H2O <=> Thioredoxin + ADP (R02017, EC 1.17.4.1). Catalysed by ribonucleoside-diphosphate reductase alpha chain: E6P07_08705; ribonucleoside-diphosphate reductase beta chain: E6P07_08670.
2) dADP <=> dATP. ATP + dADP <=> ADP + dATP (R01137, EC 2.7.4.6). Catalysed by nucleoside-diphosphate kinase: E6P07_05915.
3) New starting compound: GDP => dGDP. dGDP + Thioredoxin disulfide + H2O <=> GDP + Thioredoxin (R02019, EC 1.17.4.1). Catalysed by ribonucleoside-diphosphate reductase alpha chain: E6P07_08705; ribonucleoside-diphosphate reductase beta chain: E6P07_08670.
4) dGDP <=> dGTP. ATP + dGDP <=> ADP + dGTP (R01857, EC 2.7.4.6). Catalysed by nucleoside-diphosphate kinase: E6P07_05915.
5) New starting compound: CDP => dCDP. dCDP + Thioredoxin disulfide + H2O <=> Thioredoxin + CDP (R02024, EC 1.17.4.1). Catalysed by ribonucleoside-diphosphate reductase alpha chain: E6P07_08705; ribonucleoside-diphosphate reductase beta chain: E6P07_08670.
6) dCDP <=> dCTP. ATP + dCDP <=> ADP + dCTP (R02326, EC 2.7.4.6). Catalysed by nucleoside-diphosphate kinase: E6P07_05915.
7) New starting compound: UDP <=> dUDP. dUDP + Thioredoxin disulfide + H2O <=> Thioredoxin + UDP (R02018, EC 1.17.4.1). Catalysed by ribonucleoside-diphosphate reductase alpha chain: E6P07_08705; ribonucleoside-diphosphate reductase beta chain: E6P07_08670.
8) dUDP <=> dUTP. ATP + dUDP <=> ADP + dUTP (R02331, EC 2.7.4.6). Catalysed by nucleoside-diphosphate kinase: E6P07_05915.

Pyrimidine deoxyribonucleotide biosynthesis, UDP => dTTP (module M00938, complete in this genome):
1) UDP <=> dUDP. Reaction R02018 (E6P07_08705, E6P07_08670), as in step 7 of module M00053.
2) dUDP <=> dUTP. Reaction R02331 (E6P07_05915), as in step 8 of module M00053.
3) dUTP => dUMP. dUTP + H2O <=> dUMP + Diphosphate (R02100, EC 3.6.1.23). Catalysed by dUTP diphosphatase: E6P07_10085.
4) dUMP => dTMP. dUMP + 5,10-Methylenetetrahydrofolate <=> Dihydrofolate + dTMP (R02101, EC 2.1.1.45). Catalysed by thymidylate synthase: E6P07_09160.
5) dTMP => dTDP. ATP + dTMP <=> ADP + dTDP (R02094, EC 2.7.4.9). Catalysed by dTMP kinase: E6P07_09015.
6) dTDP <=> dTTP. ATP + dTDP <=> ADP + dTTP (R02093, EC 2.7.4.6). Catalysed by nucleoside-diphosphate kinase: E6P07_05915.

Pyrimidine ribonucleotide biosynthesis, UMP => UDP/UTP,CDP/CTP (module M00052, complete in this genome):
1) UMP <=> UDP. ATP + UMP <=> ADP + UDP (R00158, EC 2.7.4.22). Catalysed by uridylate kinase: pyrH (E6P07_00095).
2) UDP <=> UTP. ATP + UDP <=> ADP + UTP (R00156, EC 2.7.4.6). Catalysed by nucleoside-diphosphate kinase: E6P07_05915.
3) UTP => CTP. ATP + UTP + Ammonia <=> ADP + Orthophosphate + CTP (R00571, EC 6.3.4.2). Catalysed by CTP synthase: E6P07_12400. Alternatively: ATP + UTP + L-Glutamine + H2O <=> ADP + Orthophosphate + CTP + L-Glutamate (R00573, EC 6.3.4.2). Catalysed by CTP synthase: E6P07_12400.
4) CTP <=> CDP. ATP + CDP <=> ADP + CTP (R00570, EC 2.7.4.6). Catalysed by nucleoside-diphosphate kinase: E6P07_05915.

Adenine ribonucleotide biosynthesis, IMP => ADP,ATP (module M00049, complete in this genome):
1) IMP => N6-(1,2-Dicarboxyethyl)-AMP. GTP + IMP + L-Aspartate <=> GDP + Orthophosphate + N6-(1,2-Dicarboxyethyl)-AMP (R01135, EC 6.3.4.4). Catalysed by adenylosuccinate synthase: E6P07_09630.
2) N6-(1,2-Dicarboxyethyl)-AMP => AMP. N6-(1,2-Dicarboxyethyl)-AMP <=> Fumarate + AMP (R01083, EC 4.3.2.2). Catalysed by adenylosuccinate lyase: purB (E6P07_06595).
3) AMP <=> ADP. ATP + AMP <=> 2 ADP (R00127, EC 2.7.4.3). Catalysed by adenylate kinase: E6P07_08150.
4) ADP <=> ATP. ATP + NDP <=> ADP + Nucleoside triphosphate (R00331, EC 2.7.4.6). Catalysed by nucleoside-diphosphate kinase: E6P07_05915.

Guanine ribonucleotide biosynthesis, IMP => GDP,GTP (module M00050, partly present):
1) IMP => Xanthosine 5'-phosphate. Reaction R01130. No gene is listed for this step.
2) Xanthosine 5'-phosphate => GMP. ATP + Xanthosine 5'-phosphate + Ammonia <=> AMP + Diphosphate + GMP (R01230, EC 6.3.5.2). Catalysed by GMP synthase (glutamine-hydrolysing): guaA (E6P07_03450), E6P07_03680. Alternatively: ATP + Xanthosine 5'-phosphate + L-Glutamine + H2O <=> AMP + Diphosphate + GMP + L-Glutamate (R01231, EC 6.3.5.2). Catalysed by GMP synthase (glutamine-hydrolysing): guaA, E6P07_03680.
3) GMP <=> GDP. ATP + GMP <=> ADP + GDP (R00332, EC 2.7.4.8). Catalysed by guanylate kinase: E6P07_02370.
4) GDP <=> GTP. ATP + GDP <=> ADP + GTP (R00330, EC 2.7.4.6). Catalysed by nucleoside-diphosphate kinase: E6P07_05915.

Adenine ribonucleotide degradation, AMP => Urate (module M00958, partly present):
1) AMP => IMP. Reaction R00181. No gene is listed for this step.
2) IMP => Inosine. IMP + H2O <=> Inosine + Orthophosphate (R01126, EC 3.1.3.5, 3.1.3.-). Catalysed by 5'/3'-nucleotidase: surE (E6P07_11680); 5'-nucleotidase / UDP-sugar diphosphatase: E6P07_02560; GMP/IMP 5'-nucleotidase: E6P07_01065.
3) From the substrate of step 1: AMP => Adenosine. AMP + H2O <=> Adenosine + Orthophosphate (R00183, EC 3.1.3.5). Catalysed by 5'/3'-nucleotidase: surE; 5'-nucleotidase / UDP-sugar diphosphatase: E6P07_02560.
4) Adenosine => Inosine. Adenosine + H2O <=> Inosine + Ammonia (R01560, EC 3.5.4.4). Catalysed by purine-nucleoside/S-methyl-5'-thioadenosine phosphorylase / adenosine deaminase: pgeF (E6P07_02125).
5) Inosine <=> Hypoxanthine. Inosine + Orthophosphate <=> Hypoxanthine + alpha-D-Ribose 1-phosphate (R01863, EC 2.4.2.1). Catalysed by purine-nucleoside/S-methyl-5'-thioadenosine phosphorylase / adenosine deaminase: pgeF.
6) Hypoxanthine => Xanthine. Reaction R01768 or R01769. No gene is listed for this step.
7) Xanthine => Urate. Reaction R02103 or R02107. No gene is listed for this step.

Guanine ribonucleotide degradation, GMP => Urate (module M00959, partly present):
1) GMP => Guanosine. GMP + H2O <=> Guanosine + Orthophosphate (R01227, EC 3.1.3.5, 3.1.3.-). Catalysed by 5'/3'-nucleotidase: surE; 5'-nucleotidase / UDP-sugar diphosphatase: E6P07_02560; GMP/IMP 5'-nucleotidase: E6P07_01065.
2) Guanosine <=> Guanine. Guanosine + Orthophosphate <=> Guanine + alpha-D-Ribose 1-phosphate (R02147, EC 2.4.2.1). Catalysed by purine-nucleoside/S-methyl-5'-thioadenosine phosphorylase / adenosine deaminase: pgeF.
3) Guanine => Xanthine. Reaction R01676. No gene is listed for this step.
4) Xanthine => Urate. Reaction R02103 or R02107. No gene is listed for this step.

Further reactions:
  Hypoxanthine => IMP. IMP + Diphosphate <=> Hypoxanthine + 5-Phospho-alpha-D-ribose 1-diphosphate (R01132, EC 2.4.2.8). Catalysed by hypoxanthine phosphoribosyltransferase: E6P07_04315.
  dGMP => Deoxyguanosine. dGMP + H2O <=> Deoxyguanosine + Orthophosphate (R01968, EC 3.1.3.5). Catalysed by 5'/3'-nucleotidase: surE; 5'-nucleotidase / UDP-sugar diphosphatase: E6P07_02560.
  Guanine => GMP. GMP + Diphosphate <=> Guanine + 5-Phospho-alpha-D-ribose 1-diphosphate (R01229, EC 2.4.2.8). Catalysed by hypoxanthine phosphoribosyltransferase: E6P07_04315.
  dGMP <=> dGDP. ATP + dGMP <=> ADP + dGDP (R02090, EC 2.7.4.8). Catalysed by guanylate kinase: E6P07_02370.
  Uracil => UMP. UMP + Diphosphate <=> Uracil + 5-Phospho-alpha-D-ribose 1-diphosphate (R00966, EC 2.4.2.9). Catalysed by pyrimidine operon attenuation protein / uracil phosphoribosyltransferase: pyrR (E6P07_02635).
  UMP => Uridine. UMP + H2O <=> Uridine + Orthophosphate (R00963, EC 3.1.3.5). Catalysed by 5'/3'-nucleotidase: surE; 5'-nucleotidase / UDP-sugar diphosphatase: E6P07_02560.
  CMP => Cytidine. CMP + H2O <=> Cytidine + Orthophosphate (R00511, EC 3.1.3.5). Catalysed by 5'/3'-nucleotidase: surE; 5'-nucleotidase / UDP-sugar diphosphatase: E6P07_02560.
  CMP <=> CDP. ATP + CMP <=> ADP + CDP (R00512, EC 2.7.4.25). Catalysed by CMP/dCMP kinase: E6P07_08630.
  dUMP => dUDP. ATP + dUMP <=> ADP + dUDP (R02098, EC 2.7.4.9). Catalysed by dTMP kinase: E6P07_09015.
  dUMP => Deoxyuridine. dUMP + H2O <=> Deoxyuridine + Orthophosphate (R02102, EC 3.1.3.5). Catalysed by 5'/3'-nucleotidase: surE; 5'-nucleotidase / UDP-sugar diphosphatase: E6P07_02560.
  dCMP => Deoxycytidine. dCMP + H2O <=> Deoxycytidine + Orthophosphate (R01664, EC 3.1.3.5). Catalysed by 5'/3'-nucleotidase: surE; 5'-nucleotidase / UDP-sugar diphosphatase: E6P07_02560.
  dCMP <=> dCDP. ATP + dCMP <=> ADP + dCDP (R01665, EC 2.7.4.25). Catalysed by CMP/dCMP kinase: E6P07_08630.
  dCTP => dUTP. dCTP + H2O <=> dUTP + Ammonia (R02325, EC 3.5.4.13). Catalysed by dCTP deaminase: E6P07_08645.
  dTMP => Thymidine. dTMP + H2O <=> Thymidine + Orthophosphate (R01569, EC 3.1.3.5). Catalysed by 5'/3'-nucleotidase: surE; 5'-nucleotidase / UDP-sugar diphosphatase: E6P07_02560.
  dTTP => dTMP. dTTP + H2O <=> dTMP + Diphosphate (R11323, EC 3.6.1.9, 3.6.1.-). Catalysed by nucleoside triphosphate diphosphatase: mazG (E6P07_02340); nucleoside triphosphate pyrophosphatase: E6P07_10340.
  Adenosine <=> Adenine. Adenosine + Orthophosphate <=> Adenine + alpha-D-Ribose 1-phosphate (R01561, EC 2.4.2.1). Catalysed by purine-nucleoside/S-methyl-5'-thioadenosine phosphorylase / adenosine deaminase: pgeF.
  Xanthine => Xanthosine 5'-phosphate. Xanthosine 5'-phosphate + Diphosphate <=> Xanthine + 5-Phospho-alpha-D-ribose 1-diphosphate (R02142, EC 2.4.2.8). Catalysed by hypoxanthine phosphoribosyltransferase: E6P07_04315.
  Xanthosine 5'-phosphate => Xanthosine. Xanthosine 5'-phosphate + H2O <=> Xanthosine + Orthophosphate (R02719, EC 3.1.3.5). Catalysed by 5'/3'-nucleotidase: surE; 5'-nucleotidase / UDP-sugar diphosphatase: E6P07_02560.
  ATP => AMP. ATP + H2O <=> AMP + Diphosphate (R00087, EC 3.6.1.9). Catalysed by nucleoside triphosphate diphosphatase: mazG.
  ATP => dATP. ATP + Formate <=> dATP + CO2 + H2O (R11634, EC 1.1.98.6). Catalysed by ribonucleoside-triphosphate reductase (formate): E6P07_06950.
  GTP => GMP. GTP + H2O <=> GMP + Diphosphate (R00426, EC 3.6.1.9). Catalysed by nucleoside triphosphate diphosphatase: mazG.
  GTP => dGTP. GTP + Formate <=> dGTP + CO2 + H2O (R11633, EC 1.1.98.6). Catalysed by ribonucleoside-triphosphate reductase (formate): E6P07_06950.
  UTP => UMP. UTP + H2O <=> UMP + Diphosphate (R00662, EC 3.6.1.9, 3.6.1.-). Catalysed by nucleoside triphosphate diphosphatase: mazG; nucleoside triphosphate pyrophosphatase: E6P07_10340.
  UTP => dUTP. UTP + Formate <=> dUTP + CO2 + H2O (R11635, EC 1.1.98.6). Catalysed by ribonucleoside-triphosphate reductase (formate): E6P07_06950.
  CTP => CMP. CTP + H2O <=> CMP + Diphosphate (R00515, EC 3.6.1.9, 3.6.1.-). Catalysed by nucleoside triphosphate diphosphatase: mazG; nucleoside triphosphate pyrophosphatase: E6P07_10340.
  CTP => dCTP. CTP + Formate <=> dCTP + CO2 + H2O (R11636, EC 1.1.98.6). Catalysed by ribonucleoside-triphosphate reductase (formate): E6P07_06950.
  XTP => Xanthosine 5'-phosphate. XTP + H2O <=> Xanthosine 5'-phosphate + Diphosphate (R02720, EC 3.6.1.66). Catalysed by XTP/dITP diphosphohydrolase: rdgB (E6P07_11010).
  dIDP <=> dITP. ATP + dIDP <=> ADP + dITP (R03530, EC 2.7.4.6). Catalysed by nucleoside-diphosphate kinase: E6P07_05915.
  dITP => 2'-Deoxyinosine 5'-phosphate. dITP + H2O <=> 2'-Deoxyinosine 5'-phosphate + Diphosphate (R03531, EC 3.6.1.66). Catalysed by XTP/dITP diphosphohydrolase: rdgB.
  2'-Deoxyinosine 5'-phosphate => Deoxyinosine. 2'-Deoxyinosine 5'-phosphate + H2O <=> Deoxyinosine + Orthophosphate (R12958, EC 3.1.3.5). Catalysed by 5'/3'-nucleotidase: surE; 5'-nucleotidase / UDP-sugar diphosphatase: E6P07_02560.
  IDP <=> ITP. ATP + IDP <=> ADP + ITP (R00722, EC 2.7.4.6). Catalysed by nucleoside-diphosphate kinase: E6P07_05915.
  dAMP <=> dADP. ATP + dAMP <=> ADP + dADP (R01547, EC 2.7.4.3). Catalysed by adenylate kinase: E6P07_08150.
  dAMP => Deoxyadenosine. dAMP + H2O <=> Deoxyadenosine + Orthophosphate (R02088, EC 3.1.3.5). Catalysed by 5'/3'-nucleotidase: surE; 5'-nucleotidase / UDP-sugar diphosphatase: E6P07_02560.

Modules complete in this genome:
  Adenine ribonucleotide biosynthesis, IMP => ADP,ATP (M00049)
  Pyrimidine ribonucleotide biosynthesis, UMP => UDP/UTP,CDP/CTP (M00052)
  Deoxyribonucleotide biosynthesis, ADP/GDP/CDP/UDP => dATP/dGTP/dCTP/dUTP (M00053)
  Pyrimidine deoxyribonucleotide biosynthesis, UDP => dTTP (M00938)
